Pathway: C5-Branched dibasic acid metabolism - Acinetobacter sp. A1-4-2
KEGG pathway acaz00660
Organism: Acinetobacter sp. A1-4-2 (Prokaryotes > Bacteria > other Gammaproteobacteria > Acinetobacter)
The steps and any description are KEGG's general ones. This genome's genes are matched to them by orthology.
Only part of this genome's gene assignments is listed here.
Class: Metabolism > Carbohydrate metabolism

## Reactions
(R)-2-Methylmalate <=> 2-Methylmaleate. (R)-2-Methylmalate <=> 2-Methylmaleate + H2O (R03896, EC 4.2.1.35). Catalysed by 3-isopropylmalate/(R)-2-methylmalate dehydratase small subunit: leuD (ABJ384_12790).
2-Methylmaleate <=> D-erythro-3-Methylmalate. 2-Methylmaleate + H2O <=> D-erythro-3-Methylmalate (R03898, EC 4.2.1.35). Catalysed by 3-isopropylmalate/(R)-2-methylmalate dehydratase small subunit: leuD.
D-erythro-3-Methylmalate <=> 2-Oxobutanoate. 2-Oxobutanoate + CO2 + NADH + H+ <=> D-erythro-3-Methylmalate + NAD+ (R00994, EC 1.1.1.85). Catalysed by 3-isopropylmalate dehydrogenase: leuB (ABJ384_12780).
Pyruvate => (S)-2-Acetolactate. (S)-2-Acetolactate + CO2 <=> 2 Pyruvate (R00226, EC 2.2.1.6). Catalysed by acetolactate synthase I/III small subunit: ilvN (ABJ384_12525).
Itaconate <=> Itaconyl-CoA. ATP + Itaconate + CoA <=> ADP + Orthophosphate + Itaconyl-CoA (R02404, EC 6.2.1.5). Catalysed by succinyl-CoA synthetase alpha subunit: sucD (ABJ384_10750); succinyl-CoA synthetase beta subunit: sucC (ABJ384_10755).
